Arginine and proline metabolism in Acinetobacter baumannii Naval 81
Subsystem of AGORA2 Acinetobacter baumannii Naval 81, a genome-scale metabolic model of Acinetobacter baumannii Naval 81, version 2.01. It holds 26 reactions and 32 genes.

- 1-Pyrroline-4-hydroxy-2-carboxylate + H2O + H+ <=> 2,5-Dioxopentanoate + Ammonium in the cytosol. 1-Pyrroline-4-hydroxy-2-carboxylate aminohydrolase (decyclizing) (EC 3.5.4.22), encoded by ACINNAV81_RS06910.
- trans-4-hydroxy-L-proline <=> cis-4-Hydroxy-D-proline in the cytosol. trans-4-Hydroxy-L-proline 2-epimerase (EC 5.1.1.8), encoded by ACINNAV81_RS06925.
- 5-Deoxyadenosine + H2O => 5-deoxyribose + Adenine in the cytosol. 5-deoxyadenosine nuclosidase, no gene assigned.
- N-acetyl-L-glutamate(2-) + ATP => N-acetyl-L-gamma-glutamyl phosphate(3-) + ADP in the cytosol. acetylglutamate kinase (EC 2.7.2.8), encoded by 903898.3.2998_19_1.peg.
- N(2)-acetyl-L-ornithine + 2-Oxoglutarate <=> 2-acetamido-5-oxopentanoate + L-glutamate in the cytosol. acetylornithine transaminase (EC 2.6.1.11), encoded by 903898.3.3465_7.peg.
- ATP + L-glutamate => ADP + L-Glutamate 5-phosphate in the cytosol. glutamate 5-kinase (EC 2.7.2.11), encoded by 903898.3.1879.peg.
- L-Glutamate 5-phosphate + H+ + NADPH <=> L-Glutamate 5-semialdehyde + NADP+ + phosphate in the cytosol. Glutamate-5-semialdehyde dehydrogenase, reversible (EC 1.2.1.41), encoded by 903898.3.350.peg.
- S-Adenosyl-L-methionine + H+ => S-Adenosylmethioninamine + CO2 in the cytosol. Adenosylmethionine Decarboxylase (EC 4.1.1.50), no gene assigned.
- Allophanate + H2O + 3 H+ => 2 CO2 + 2 Ammonium in the cytosol. allophanate hydrolase (EC 3.5.1.54), encoded by ACINNAV81_RS06750.
- L-arginine + H2O => L-citrulline + Ammonium in the cytosol. Arginine deiminase (EC 3.5.3.6), no gene assigned.
- L-arginine + Succinyl-CoA => CoA + H+ + N2-Succinyl-L-arginine in the cytosol. Arginine succinyltransferase (EC 2.3.1.109), encoded by ACINNAV81_RS05775 or ACINNAV81_RS16570.
- 2 H2O + 2 H+ + N2-Succinyl-L-arginine => CO2 + 2 Ammonium + N2-Succinyl-L-ornithine in the cytosol. Succinylarginine dihydrolase (EC 2.6.1.69), encoded by ACINNAV81_RS16560.
- 2-Oxoglutarate + N2-Succinyl-L-ornithine => L-glutamate + N2-Succinyl-L-glutamate 5-semialdehyde in the cytosol. Succinylornithine transaminase (EC 2.6.1.81), encoded by ACINNAV81_RS16575 or ACINNAV81_RS05770.
- H2O + NAD+ + N2-Succinyl-L-glutamate 5-semialdehyde => 2 H+ + NADH + N2-Succinyl-L-glutamate in the cytosol. Succinylglutamic semialdehyde dehydrogenase (EC 1.2.1.71), encoded by ACINNAV81_RS16565.
- H2O + N2-Succinyl-L-glutamate => L-glutamate + Succinate in the cytosol. Succinylglutamate desuccinylase (EC 3.5.1.96), encoded by ACINNAV81_RS16555.
- ATP + CO2 + Ammonium <=> ADP + Carbamoyl phosphate + 2 H+ in the cytosol. Carbamate kinase (EC 2.7.2.2), no gene assigned.
- 2-Oxoglutarate + erythro-4-hydroxy-L-glutamate(1-) => 4-hydroxy-2-oxoglutarate(2-) + L-glutamate in the cytosol. L-Erythro-4-Hydroxyglutamate:2-Oxoglutarate Aminotransferase (EC 2.6.1.1), encoded by ACINNAV81_RS13570 or ACINNAV81_RS07770 or ACINNAV81_RS07540 or ACINNAV81_RS19380 or ACINNAV81_RS18010.
- 4-hydroxy-2-oxoglutarate(2-) <=> glyoxylate + Pyruvate in the cytosol. 2-dehydro-3-deoxy-phosphogluconate aldolase (EC 4.1.2.14), encoded by ACINNAV81_RS20635 and ACINNAV81_RS20635.
- 5-Methylthioadenosine + H2O => 5-Methylthio-D-ribose + Adenine in the cytosol. methylthioadenosine nucleosidase (EC 3.2.2.16), encoded by ACINNAV81_RS18455 and ACINNAV81_RS18455.
- Ornithine => Ammonium + L-proline in the cytosol. ornithine cyclodeaminase (EC 4.3.1.12), encoded by 903898.3.65.peg.
- NADP+ + L-proline <=> 1-Pyrroline-5-carboxylate + 2 H+ + NADPH in the cytosol. L-ProlineNADP+ 5-oxidoreductase (EC 1.5.1.2), encoded by ACINNAV81_RS06335 or ACINNAV81_RS21300.
- NAD+ + L-proline => 1-Pyrroline-5-carboxylate + 2 H+ + NADH in the cytosol. L-ProlineNAD+ 5-Oxidoreductase (EC 1.5.1.2, 1.5.99.8), encoded by ACINNAV81_RS21300 or ACINNAV81_RS06335.
- FAD + L-proline => 1-Pyrroline-5-carboxylate + FADH2 + H+ in the cytosol. Proline Dehydrogenase (EC 1.5.-.-, 1.5.99.8), encoded by ACINNAV81_RS08105.
- 2-Oxoglutarate + Ornithine => L-Glutamate 5-semialdehyde + L-glutamate in the cytosol. ornithine transaminase (EC 2.6.1.13), no gene assigned.
- trans-4-hydroxy-L-proline + FAD <=> L-1-Pyrroline-3-hydroxy-5-carboxylate + FADH2 + H+ in the cytosol. Proline dehydrogenase (trans-4-Hydroxy-L-proline) (EC 1.5.99.8), encoded by ACINNAV81_RS08105.
- H2O + 2 H+ + Urea => CO2 + 2 Ammonium in the cytosol. urease (EC 3.5.1.5), encoded by (ACINNAV81_RS22990 and ACINNAV81_RS22995 and ACINNAV81_RS22985) or (ACINNAV81_RS23005 and ACINNAV81_RS23000 and ACINNAV81_RS22980 and ACINNAV81_RS23010).

Genes: ACINNAV81_RS06910, ACINNAV81_RS06925, 903898.3.2998_19_1.peg, 903898.3.3465_7.peg, ACINNAV81_RS06750, ACINNAV81_RS05775, ACINNAV81_RS16570, ACINNAV81_RS20635, ACINNAV81_RS13570, ACINNAV81_RS07770, ACINNAV81_RS07540, ACINNAV81_RS19380, ACINNAV81_RS18010, 903898.3.350.peg, 903898.3.1879.peg, ACINNAV81_RS18455, 903898.3.65.peg, ACINNAV81_RS06335, ACINNAV81_RS21300, ACINNAV81_RS08105, ACINNAV81_RS16560, ACINNAV81_RS16555, ACINNAV81_RS16565, ACINNAV81_RS16575, ACINNAV81_RS05770, ACINNAV81_RS22990, ACINNAV81_RS22995, ACINNAV81_RS22985, ACINNAV81_RS23005, ACINNAV81_RS23000, ACINNAV81_RS22980, ACINNAV81_RS23010